Kavšček2015 - Genome-scale metabolic model of Yarrowia lipolytica (iMK735) (27410/group-assingment-team-10): Transport  Mitochondrial
Organism: Yarrowia lipolytica CLIB122
100 reactions and 11 genes.

1. 2 Dehydro 3 deoxy D arabino heptonate7 phohsphate mitochondrial transport via diffusion (2DDA7Ptm)
   2 Dehydro 3 deoxy D arabino heptonate 7 phosphate [cytosol] <=> 2 Dehydro 3 deoxy D arabino heptonate 7 phosphate [mitochondria]

2. 2 Dehydropantoate mitochondrial transport (2DHPtm)
   2 Dehydropantoate [cytosol] <=> 2 Dehydropantoate [mitochondria]

3. 2 methylcitrate mitochondrial transport via diffusion (2MCITtm)
   2 Methylcitrate [cytosol] <=> 2 Methylcitrate [mitochondria]

4. 2 Octaprenyl 6 methoxyprenol mitochondrial transport (2OMPH_5tm)
   2 Octaprenyl 6 methoxyphenol 5 repeating units [cytosol] <=> 2 Octaprenyl 6 methoxyphenol 5 repeating units [mitochondria]

5. 2 oxoadipate transport out of mitochondria via diffusion (2OXOADPtim)
   2 Oxoadipate [mitochondria] => 2 Oxoadipate [cytosol]

6. 3 4 hydroxyphenyl pyruvate mitochondrial transport via proton symport (34HPPt2m)
   3 4 Hydroxyphenyl pyruvate [cytosol] + H [cytosol] <=> 3 4 Hydroxyphenyl pyruvate [mitochondria] + H [mitochondria]

7. 2 Isopropylmalate transport diffusion mitochondrial (3C3HMPtm)
   3 Carboxy 3 hydroxy 4 methylpentanoate [cytosol] <=> 3 Carboxy 3 hydroxy 4 methylpentanoate [mitochondria]

8. 3 Carboxy 4 methyl 2 oxopentanoate transport diffusion mitochondrial (3C4MOPtm)
   3 Carboxy 4 methyl 2 oxopentanoate [cytosol] <=> 3 Carboxy 4 methyl 2 oxopentanoate [mitochondria]

9. 3 methyl 2 oxobutanoate transport diffusion mitochondrial (3MOBtm)
   3 Methyl 2 oxobutanoate [cytosol] <=> 3 Methyl 2 oxobutanoate [mitochondria]

10. 3 Methyl 2 oxopentanoate transport diffusion mitochondrial (3MOPtm)
   S 3 Methyl 2 oxopentanoate [cytosol] <=> S 3 Methyl 2 oxopentanoate [mitochondria]

11. 3 Octaprenyl 4 hydroxybenzoate mitochondrial transport (3OPHB_5tm)
   3 Hexaprenyl 4 hydroxybenzoate [cytosol] <=> 3 Hexaprenyl 4 hydroxybenzoate [mitochondria]

12. 4 aminobutanal mitochondrial transport via diffusion (4ABUTNtm)
   4 Aminobutanal [cytosol] <=> 4 Aminobutanal [mitochondria]

13. 4 aminobutanoate mitochondrial transport via diffusion (4ABUTtm)
   4 Aminobutanoate [cytosol] <=> 4 Aminobutanoate [mitochondria]

14. 4 Aminobenzoate mitochondrial transport via diffusion (4ABZtm)
   4 Aminobenzoate [cytosol] <=> 4 Aminobenzoate [mitochondria]

15. 4 hydroxy 2 oxoglutarate mitochondrial transport via diffusion (4H2OGLTtm)
   4 Hydroxy 2 oxoglutarate [cytosol] <=> 4 Hydroxy 2 oxoglutarate [mitochondria]

16. 4 Hydroxybenzoate mitochondrial transport (4HBZtm)
   4 Hydroxybenzoate [cytosol] <=> 4 Hydroxybenzoate [mitochondria]

17. trans 4 hydroxy L proline mitochondrial transport via diffusion (4HPRO_LTtm)
   trans 4 Hydroxy L proline [cytosol] <=> trans 4 Hydroxy L proline [mitochondria]

18. 5 Aminolevulinate mitochondrial transport (5AOPtm)
   5 Amino 4 oxopentanoate [cytosol] <=> 5 Amino 4 oxopentanoate [mitochondria]

19. 5 Methyltetrahydrofolate mitochondrial transport via diffusion (5MTHFtm)
   5 Methyltetrahydrofolate [cytosol] <=> 5 Methyltetrahydrofolate [mitochondria]

20. O acetylcarnintine transport into mitochondria via diffusion (ACRNtm)
   O Acetylcarnitine [cytosol] => O Acetylcarnitine [mitochondria]

21. acetate transport mitochondrial (ACtm)
   Acetate [cytosol] <=> Acetate [mitochondria]

22. adenine reversible transport mitochondria (ADEtm)
   Adenine [cytosol] <=> Adenine [mitochondria]

23. S adenosyl L homocysteine reversible transport mitochondrial (AHCYStm)
   S Adenosyl L homocysteine [cytosol] <=> S Adenosyl L homocysteine [mitochondria]

24. S Adenosyl L methionine reversible transport mitochondrial (AMETtm)
   S Adenosyl L methionine [cytosol] <=> S Adenosyl L methionine [mitochondria]

25. arginine mitochondrial transport via proton symport (ARGt2m)
   L Arginine [cytosol] + H [cytosol] <=> L Arginine [mitochondria] + H [mitochondria]

26. asparagine mitochondrial transport via proton transport (ASNt2m)
   L Asparagine [cytosol] + H [cytosol] <=> L Asparagine [mitochondria] + H [mitochondria]

27. aspartate mitochondrial transport via proton symport (ASPt2m)
   L Aspartate [cytosol] + H [cytosol] <=> L Aspartate [mitochondria] + H [mitochondria]

28. ADPATP transporter mitochondrial (ATPtm_H)
   ADP [cytosol] + H [cytosol] + ATP [mitochondria] => ATP [cytosol] + ADP [mitochondria] + H [mitochondria]
   Genes: YALI0A10659g or YALI0F19712g

29. citrate transport mitochondrial (CITtbm)
   Citrate [cytosol] + Phosphoenolpyruvate [mitochondria] <=> Phosphoenolpyruvate [cytosol] + Citrate [mitochondria]
   Genes: YALI0F26323g

30. citrate transport mitochondrial (CITtam)
   Citrate [cytosol] + L Malate [mitochondria] <=> L Malate [cytosol] + Citrate [mitochondria]
   Genes: YALI0F26323g

31. citrate transport mitochondrial (CITtcm)
   Citrate [cytosol] + Isocitrate [mitochondria] <=> Isocitrate [cytosol] + Citrate [mitochondria]
   Genes: YALI0F26323g

32. dicarboxylate transport mitochondrial (DICtm)
   L Malate [cytosol] + Succinate [mitochondria] <=> Succinate [cytosol] + L Malate [mitochondria]
   Genes: YALI0B03344g

33. malate transport mitochondrial (MALtm)
   L Malate [cytosol] + Phosphate [mitochondria] <=> Phosphate [cytosol] + L Malate [mitochondria]
   Genes: YALI0B03344g

34. succinate transport mitochondrial (SUCCtm)
   Succinate [cytosol] + Phosphate [mitochondria] => Phosphate [cytosol] + Succinate [mitochondria]
   Genes: YALI0B03344g

35. succinate fumarate transport mitochondrial (SUCFUMtm)
   Succinate [cytosol] + Fumarate [mitochondria] => Fumarate [cytosol] + Succinate [mitochondria]
   Genes: YALI0E34672g

36. CMP transport diffusion mitochondrial (CMPtm)
   CMP [cytosol] <=> CMP [mitochondria]

37. CO2 transport diffusion mitochondrial (CO2tm)
   CO2 [cytosol] <=> CO2 [mitochondria]

38. carnithine acetylcarnithine carrier mitochondrial (CRNCARtm)
   O Acetylcarnitine [cytosol] + L Carnitine [mitochondria] => L Carnitine [cytosol] + O Acetylcarnitine [mitochondria]
   Genes: YALI0C02431g

39. L carnitine transport out of mitochondria via diffusion (CRNtim)
   L Carnitine [mitochondria] => L Carnitine [cytosol]

40. dihydroxyacetone phosphate transport mitochondrial (DHAPtm)
   Dihydroxyacetone phosphate [mitochondria] => Dihydroxyacetone phosphate [cytosol]

41. dihydrofolate reversible mitochondrial transport (DHFtm)
   7 8 Dihydrofolate [cytosol] <=> 7 8 Dihydrofolate [mitochondria]

42. dhnpt mitochondrial transport (DHNPTtm), EC 5.1.99.
   Dihydroneopterin [cytosol] <=> Dihydroneopterin [mitochondria]

43. Dihydropteroate mitochondrial transport via diffusion (DHPTtm)
   Dihydropteroate [cytosol] <=> Dihydropteroate [mitochondria]

44. D lactate transport mitochondrial (D_LACtm)
   H [cytosol] + D Lactate [cytosol] <=> H [mitochondria] + D Lactate [mitochondria]

45. L erythro 4 hydroxyglutamate mitochondrial transport via diffusion (E4HGLUtm)
   L erythro 4 Hydroxyglutamate [cytosol] <=> L erythro 4 Hydroxyglutamate [mitochondria]

46. D erythrose 4 phosphate mtiochondrial transport via diffusion (E4Ptm)
   D Erythrose 4 phosphate [cytosol] <=> D Erythrose 4 phosphate [mitochondria]

47. ethanol transport to mitochondria diffusion (ETOHtm)
   Ethanol [cytosol] <=> Ethanol [mitochondria]

48. fatty acyl ACP mitochondrial transport (FA120ACPtm)
   Dodecanoyl ACP n C120ACP [mitochondria] => Dodecanoyl ACP n C120ACP [cytosol]

49. fatty acyl ACP mitochondrial transport (FA140ACPtm)
   Myristoyl ACP n C140ACP [mitochondria] => Myristoyl ACP n C140ACP [cytosol]

50. fatty acyl ACP mitochondrial transport (FA141ACPtm)
   cis tetradec 7 enoyl acyl carrier protein n C141 [mitochondria] => cis tetradec 7 enoyl acyl carrier protein n C141 [cytosol]

51. fatty acyl ACP mitochondrial transport (FA160ACPtm)
   Palmitoyl ACP n C160ACP [mitochondria] => Palmitoyl ACP n C160ACP [cytosol]

52. fatty acyl ACP mitochondrial transport (FA161ACPtm)
   cis hexadec 9 enoyl acyl carrier protein n C161 [mitochondria] => cis hexadec 9 enoyl acyl carrier protein n C161 [cytosol]

53. fatty acyl ACP mitochondrial transport (FA180ACPtm)
   Octadecanoyl ACP n C180ACP [mitochondria] => Octadecanoyl ACP n C180ACP [cytosol]

54. fatty acyl ACP mitochondrial transport (FA181ACPtm)
   cis octadec 11 enoyl acyl carrier protein n C181 [mitochondria] => cis octadec 11 enoyl acyl carrier protein n C181 [cytosol]

55. fatty acyl ACP mitochondrial transport (FA182ACPtm)
   Octadecynoyl ACP n C182ACP [mitochondria] => Octadecynoyl ACP n C182ACP [cytosol]

56. FADFMN antiport (FADFMNtm)
   FAD [cytosol] + FMN [mitochondria] => FMN [cytosol] + FAD [mitochondria]
   Genes: YALI0A16863g

57. formate mitochondrial transport (FORtm)
   Formate [mitochondria] => Formate [cytosol]

58. glycoaldehyde mitochondrial transport (GCALDtm)
   Glycolaldehyde [cytosol] <=> Glycolaldehyde [mitochondria]

59. L glutamate reversible transport via proton symport mitochondrial (GLUt2m)
   L Glutamate [cytosol] + H [cytosol] <=> L Glutamate [mitochondria] + H [mitochondria]

60. L glutamate transport into mitochondria via hydroxide ion antiport (GLUt5m)
   L Glutamate [cytosol] + hydroxide ion HO [mitochondria] => hydroxide ion HO [cytosol] + L Glutamate [mitochondria]

61. phosphate transport via hydroxide ion symport mitochondrial (PIt5m)
   Phosphate [cytosol] + hydroxide ion HO [mitochondria] <=> hydroxide ion HO [cytosol] + Phosphate [mitochondria]
   Genes: YALI0C05753g

62. glycerol 3 phosphate shuttle (GLYC3Ptm)
   Glycerol 3 phosphate [cytosol] => Glycerol 3 phosphate [mitochondria]

63. glycine mitochondrial transport via proton symport (GLYt2m)
   Glycine [cytosol] + H [cytosol] <=> Glycine [mitochondria] + H [mitochondria]

64. guanosine mitochondrial transport via proton symport (GSNt2m)
   Guanosine [cytosol] + H [cytosol] <=> Guanosine [mitochondria] + H [mitochondria]

65. guanine mitochondrial transport via diffusion (GUAtm)
   Guanine [cytosol] <=> Guanine [mitochondria]

66. H2O transport mitochondrial (H2Otm)
   H2O [cytosol] <=> H2O [mitochondria]

67. histidine mitochondrial transport via proton symport (HISt2m)
   H [mitochondria] + L Histidine [mitochondria] <=> H [cytosol] + L Histidine [cytosol]

68. Hydroxymethylglutaryl CoA reversible mitochondrial transport (HMGCOAtm)
   Hydroxymethylglutaryl CoA [cytosol] <=> Hydroxymethylglutaryl CoA [mitochondria]

69. indole 3 acetaldehyde mitochondrial transport via diffusion (ID3ACALDtm)
   Indole 3 acetaldehyde [cytosol] <=> Indole 3 acetaldehyde [mitochondria]

70. indole 3 acetate mitochondrial transport via diffusion (IND3ACtm)
   Indole 3 acetate [cytosol] <=> Indole 3 acetate [mitochondria]

71. Lysine mitochondrial transport via proton symport (LYSt2m)
   H [cytosol] + L Lysine [cytosol] <=> H [mitochondria] + L Lysine [mitochondria]

72. methionine mitochondrial transport via proton symport (METt2m)
   H [mitochondria] + L Methionine [mitochondria] <=> H [cytosol] + L Methionine [cytosol]

73. 5 10 Methylenetetrahydrofolate transport diffusion mitochondrial (MLTHFtm)
   5 10 Methylenetetrahydrofolate [cytosol] <=> 5 10 Methylenetetrahydrofolate [mitochondria]

74. NH3 mitochondrial transport (NH4tm)
   Ammonium [cytosol] <=> Ammonium [mitochondria]

75. NMN mitochondrial transport via proton symport (NMNt2m)
   H [cytosol] + NMN [cytosol] <=> H [mitochondria] + NMN [mitochondria]

76. O2 transport diffusion (O2tm)
   O2 [cytosol] <=> O2 [mitochondria]

77. oxaloacetate transport mitochondrial (OAAt2m)
   H [cytosol] + Oxaloacetate [cytosol] <=> H [mitochondria] + Oxaloacetate [mitochondria]
   Genes: YALI0E04048g

78. all trans Octaprenyl diphosphate (OCTDP_5tm)
   all trans Octaprenyl diphosphate 5 repeating units [cytosol] <=> all trans Octaprenyl diphosphate 5 repeating units [mitochondria]

79. ornithine mitochondrial transport via proton antiport (ORNt3m)
   H [cytosol] + Ornithine [mitochondria] <=> Ornithine [cytosol] + H [mitochondria]
   Genes: YALI0D06798g

80. 2 oxodicarboylate transporter mitochondrial (OXO2Ctm)
   Oxaloglutarate [cytosol] + 2 Oxoglutarate [mitochondria] <=> 2 Oxoglutarate [cytosol] + Oxaloglutarate [mitochondria]
   Genes: YALI0D02629g

81. panthetheine 4 phosphate reversible mitochondrial transport (PAN4Ptm)
   Pantetheine 4 phosphate [cytosol] <=> Pantetheine 4 phosphate [mitochondria]

82. pantothenate mitochondrial transport (PANTtm)
   R Pantoate [cytosol] <=> R Pantoate [mitochondria]

83. Adenosine 3 5 bisphosphate mitochondrial transport (PAPtm)
   Adenosine 3 5 bisphosphate [cytosol] <=> Adenosine 3 5 bisphosphate [mitochondria]

84. phosphatidate reversible transport mitochondrial yeast specific (PAtm_SC)
   Phosphatidate yeast specific [cytosol] <=> Phosphatidate yeast specific [mitochondria]

85. phosphatidylethanolamine mitochondrial transport yeast specific (PEtm_SC)
   phosphatidylethanolamine yeast specific [cytosol] <=> phosphatidylethanolamine yeast specific [mitochondria]

86. Phenylalanine mitochondrial transport via proton symport (PHEt2m)
   H [mitochondria] + L Phenylalanine [mitochondria] <=> H [cytosol] + L Phenylalanine [cytosol]

87. phosphate transporter mitochondrial (PIt2m)
   H [cytosol] + Phosphate [cytosol] <=> H [mitochondria] + Phosphate [mitochondria]
   Genes: YALI0C05753g

88. protoporphyrinogen IX mitochondrial transport (PPPG9tm)
   Protoporphyrinogen IX [cytosol] <=> Protoporphyrinogen IX [mitochondria]

89. L proline transport mitochondrial (PROtm)
   L Proline [cytosol] <=> L Proline [mitochondria]

90. PRPP reversible transport mitochondrial (PRPPtm)
   5 Phospho alpha D ribose 1 diphosphate [cytosol] <=> 5 Phospho alpha D ribose 1 diphosphate [mitochondria]

91. phosphatidylserine mitochondrial transport yeast specific (PStm_SC)
   phosphatidylserine yeast specific [cytosol] <=> phosphatidylserine yeast specific [mitochondria]

92. pyruvate mitochondrial transport via proton symport (PYRt2m)
   H [cytosol] + Pyruvate [cytosol] <=> H [mitochondria] + Pyruvate [mitochondria]

93. Quinolinate reversible mitochondrial transport (QULNtm)
   Quinolinate [cytosol] <=> Quinolinate [mitochondria]

94. Riboflavin reversible mitochondrial transport (RIBFLVtm)
   Riboflavin [cytosol] <=> Riboflavin [mitochondria]

95. serine mitochondrial transport via proton symport (SERt2m)
   H [cytosol] + L Serine [cytosol] <=> H [mitochondria] + L Serine [mitochondria]

96. 5 6 7 8 Tetrahydrofolate transport diffusion mitochondrial (THFtm)
   5 6 7 8 Tetrahydrofolate [cytosol] <=> 5 6 7 8 Tetrahydrofolate [mitochondria]

97. threonine mitochondrial transport via proton symport (THRt2m)
   H [cytosol] + L Threonine [cytosol] <=> H [mitochondria] + L Threonine [mitochondria]

98. tryptophan mitochondrial transport via proton symport (TRPt2m)
   H [cytosol] + L Tryptophan [cytosol] <=> H [mitochondria] + L Tryptophan [mitochondria]

99. tyrosine mitochondrial transport via proton symport (TYRt2m)
   H [cytosol] + L Tyrosine [cytosol] <=> H [mitochondria] + L Tyrosine [mitochondria]

100. Valine reversible mitochondrial transport via proton symport (VALt2m)
   H [cytosol] + L Valine [cytosol] <=> H [mitochondria] + L Valine [mitochondria]

Genes: YALI0A10659g, YALI0F19712g, YALI0F26323g, YALI0C02431g, YALI0B03344g, YALI0A16863g, YALI0E04048g, YALI0D06798g, YALI0D02629g, YALI0C05753g, YALI0E34672g